Transport in an organism or community that the file does not name (part 2 of 2)
Subsystem of SRR9221955.asm1 (Gibbons-Lab/2021_microbiome_course_data), a genome-scale metabolic model of an organism or community that the file does not name. It holds 182 reactions and 156 genes.
The model file names no subsystems; reactions are grouped by the subsystem or pathway that their identifiers have in BiGG, VMH, KEGG or MetaCyc, so a group may be only a fragment of its pathway.

reaction | equation | compartment | EC | gene rule | PMID
LEUt2r: L leucine reversible transport via proton symport | H+ [extracellular space] + L-Leucine [extracellular space] -> H+ [cytosol] + L-Leucine [cytosol] | several | - | k79_179_86 | -
LMN2abc: Laminoribiose transport via ABC-transporter | ATP [cytosol] + H2O [cytosol] + Laminaribiose [extracellular space] -> ADP [cytosol] + H+ [cytosol] + Laminaribiose [cytosol] + Phosphate [cytosol] | several | - | k79_52_1 and k79_52_2 | -
MALTHPabc | ATP [cytosol] + H2O [cytosol] + Maltoheptaose [extracellular space] -> ADP [cytosol] + H+ [cytosol] + Maltoheptaose [cytosol] + Phosphate [cytosol] | several | - | k79_166_34 and k79_9_3 | -
MALTHXabc: Maltohexaose transport via ABC system | ATP [cytosol] + H2O [cytosol] + Maltohexaose [extracellular space] -> ADP [cytosol] + H+ [cytosol] + Maltohexaose [cytosol] + Phosphate [cytosol] | several | - | k79_52_1 and k79_52_2 and k79_9_3 | -
MALTTRabc: Maltotriose transport via ABC system | ATP [cytosol] + H2O [cytosol] + Maltotriose [extracellular space] -> ADP [cytosol] + H+ [cytosol] + Maltotriose [cytosol] + Phosphate [cytosol] | several | 3.6.3 | k79_52_2 or (k79_52_1 and k79_52_2) or (k79_52_1 and k79_52_2 and k79_9_3) | -
MALTabc: Maltose transport via ABC system | ATP [cytosol] + H2O [cytosol] + Maltose [extracellular space] -> ADP [cytosol] + H+ [cytosol] + Maltose [cytosol] + Phosphate [cytosol] | several | 3.6.3.19 | k79_52_2 or k79_9_3 or (k79_109_73 and k79_166_33) or (k79_166_33 and k79_166_34) or (k79_166_34 and k79_9_3) or (k79_52_1 and k79_52_2) or (k79_166_32 and k79_166_33 and k79_166_34 and k79_9_3) | -
MALTpts: Maltose transport via PEP:Pyr PTS | Maltose [extracellular space] + Phosphoenolpyruvate [cytosol] -> Maltose 6'-phosphate [cytosol] + Pyruvate [cytosol] | several | - | (k79_169_19 and k79_169_20) or (k79_169_21 and k79_169_22) or (k79_169_19 and k79_169_21 and k79_169_22 and k79_87_74) | -
MALt10: Malate HNa lactate antiporter | 2 H+ [extracellular space] + L-Lactate [cytosol] + L-Malate [extracellular space] + Sodium [cytosol] -> 2 H+ [cytosol] + L-Lactate [extracellular space] + L-Malate [cytosol] + Sodium [extracellular space] | several | - | k79_24_16 | -
MALt2r: L malate reversible transport via proton symport | H+ [extracellular space] + L-Malate [extracellular space] -> H+ [cytosol] + L-Malate [cytosol] | several | - | k79_56_107 | -
MAN1Pt6: MAN1P transport inout via proton symport | H+ [extracellular space] + D-Mannose 1-phosphate [extracellular space] <-> H+ [cytosol] + D-Mannose 1-phosphate [cytosol] | several | - | - | -
MANBabc: Mannobiose transport via ABC transporter | ATP [cytosol] + H2O [cytosol] + Mannobiose (beta-1,4) [extracellular space] -> ADP [cytosol] + H+ [cytosol] + Mannobiose (beta-1,4) [cytosol] + Phosphate [cytosol] | several | - | k79_171_19 | -
MANTRabc: Mannotriose transport via ABC transporter | ATP [cytosol] + H2O [cytosol] + Mannotriose (beta-1,4) [extracellular space] -> ADP [cytosol] + H+ [cytosol] + Mannotriose (beta-1,4) [cytosol] + Phosphate [cytosol] | several | - | k79_171_19 | -
MANpts: D-mannose transport via PEP:Pyr PTS | D-Mannose [extracellular space] + Phosphoenolpyruvate [cytosol] -> D-Mannose 6-phosphate [cytosol] + Pyruvate [cytosol] | several | - | k79_172_35 or (k79_169_21 and k79_169_22) or (k79_169_21 and k79_169_22 and k79_182_30) or (k79_169_19 and k79_169_21 and k79_169_22 and k79_182_30) | -
MELIBabc: Melibiose transport via ABC system (import) | ATP [cytosol] + H2O [cytosol] + Melibiose [extracellular space] -> ADP [cytosol] + H+ [cytosol] + Melibiose [cytosol] + Phosphate [cytosol] | several | - | k79_52_1 and k79_52_2 | -
METSOX1abc: L-Methionine S-oxide transport via ABC system | ATP [cytosol] + H2O [cytosol] + L-Methionine Sulfoxide [extracellular space] -> ADP [cytosol] + H+ [cytosol] + L-Methionine Sulfoxide [cytosol] + Phosphate [cytosol] | several | - | (k79_168_31 and k79_70_43) or (k79_70_42 and k79_70_43) | -
METSOX2abc: L-Methionine R-oxide transport via ABC system | ATP [cytosol] + H2O [cytosol] + L-methionine-R-sulfoxide [extracellular space] -> ADP [cytosol] + H+ [cytosol] + L-methionine-R-sulfoxide [cytosol] + Phosphate [cytosol] | several | - | (k79_168_31 and k79_70_43) or (k79_70_42 and k79_70_43) | -
METSRabc: L methionine R oxide transport via ABC system | ATP [cytosol] + H2O [cytosol] + L methionine R oxide [extracellular space] -> ADP [cytosol] + H+ [cytosol] + L methionine R oxide [cytosol] + Phosphate [cytosol] | several | - | (k79_156_10 and k79_156_11 and k79_61_9) or (k79_70_42 and k79_70_43 and k79_70_44) | -
METSabc: L methionine S oxide transport via ABC system | ATP [cytosol] + H2O [cytosol] + L Methionine S oxide [extracellular space] -> ADP [cytosol] + H+ [cytosol] + L Methionine S oxide [cytosol] + Phosphate [cytosol] | several | - | (k79_156_10 and k79_156_11 and k79_61_9) or (k79_70_42 and k79_70_43 and k79_70_44) | -
METabc: L-methionine transport via ABC system | ATP [cytosol] + H2O [cytosol] + L-Methionine [extracellular space] -> ADP [cytosol] + H+ [cytosol] + L-Methionine [cytosol] + Phosphate [cytosol] | several | - | k79_156_10 or k79_168_30 or k79_179_35 or k79_61_9 or k79_9_6 or (k79_168_29 and k79_70_43) or (k79_168_30 and k79_168_31) or (k79_168_30 and k79_70_42) or (k79_156_10 and k79_156_11 and k79_61_9) or (k79_168_29 and k79_168_30 and k79_168_31) or (k79_168_29 and k79_168_30 and k79_70_42) or (k79_168_29 and k79_168_31 and k79_70_43) or (k79_168_29 and k79_70_42 and k79_70_43) or (k79_70_42 and k79_70_43 and k79_70_44) | -
MNL1P_Et: D-Mannitol 1-phosphate transport (transport mechanism unknown - evidence from biolog data) | D-Mannitol 1-phosphate [extracellular space] <-> D-Mannitol 1-phosphate [cytosol] | several | - | - | -
MNLpts: Mannitol transport via PEP:Pyr PTS | D-Mannitol [extracellular space] + Phosphoenolpyruvate [cytosol] -> D-Mannitol 1-phosphate [cytosol] + Pyruvate [cytosol] | several | - | k79_169_21 and k79_169_22 | -
MNabc: Manganese transport via ABC system | ATP [cytosol] + H2O [cytosol] + Manganese [extracellular space] -> ADP [cytosol] + H+ [cytosol] + Manganese [cytosol] + Phosphate [cytosol] | several | 3.6.3.35 | k79_109_104 or k79_76_47 or (k79_134_11 and k79_134_14) or (k79_134_14 and k79_134_15) or (k79_134_14 and k79_159_9) | -
MOBDabc: Molybdate transport via ABC system | ATP [cytosol] + H2O [cytosol] + Molybdate [extracellular space] -> ADP [cytosol] + H+ [cytosol] + Molybdate [cytosol] + Phosphate [cytosol] | several | 3.6.3.29 | k79_132_9 or k79_162_18 or k79_24_5 or k79_87_46 or k79_87_47 or (k79_132_9 and k79_87_46) or (k79_132_9 and k79_87_47) or (k79_162_18 and k79_87_46) or (k79_87_46 and k79_87_47) or (k79_132_9 and k79_87_46 and k79_87_47) or (k79_162_18 and k79_87_46 and k79_87_47) | -
MSO3abc: Methanesulfonate transport via ABC system | ATP [cytosol] + H2O [cytosol] + Methanesulfonate [extracellular space] -> ADP [cytosol] + H+ [cytosol] + Methanesulfonate [cytosol] + Phosphate [cytosol] | several | - | k79_118_28 | -
NADHNQR: NADH: quinone oxidoreductas, NQR-type | 4 H+ [cytosol] + Sodium [cytosol] + NADH [cytosol] + Ubiquinone-8 [cytosol] -> 3 H+ [periplasm] + Sodium [periplasm] + NAD+ [cytosol] + Ubiquinol-8 [cytosol] | several | - | k79_56_78 and k79_56_80 | -
NAKt2pp: Potassium/sodium symport system (periplasm) | Potassium [periplasm] + Sodium [periplasm] -> Potassium [cytosol] + Sodium [cytosol] | several | - | k79_42_93 | -
Kt1: Potassium transport via uniport (facilitated diffusion) | Potassium [extracellular space] <-> Potassium [cytosol] | several | - | k79_132_18 or k79_24_42 or k79_67_3 | -
NH4t4: Ammonium transport out via K+ antiport | Potassium [cytosol] + Ammonium [extracellular space] -> Potassium [extracellular space] + Ammonium [cytosol] | several | - | k79_110_26 | -
NAt3_2: Sodium proton antiporter (H:NA is 2) | 2 H+ [extracellular space] + Sodium [cytosol] -> 2 H+ [cytosol] + Sodium [extracellular space] | several | - | k79_56_37 or (k79_24_16 and k79_56_37) | -
NH4tpp_1: Ammonia ireversible transport (periplasm) | H+ [periplasm] + Ammonium [periplasm] -> H+ [cytosol] + Ammonium [cytosol] | several | - | k79_110_26 | -
OXAt_1 | Oxalate [extracellular space] <-> Oxalate [cytosol] | several | - | - | -
PIabc: Phosphate transport via ABC system | ATP [cytosol] + H2O [cytosol] + Phosphate [extracellular space] -> ADP [cytosol] + H+ [cytosol] + 2 Phosphate [cytosol] | several | 3.6.3.27 | k79_17_10 or k79_17_11 or k79_17_12 or k79_17_13 or (k79_17_10 and k79_17_11) or (k79_17_10 and k79_17_11 and k79_17_12) or (k79_17_10 and k79_17_11 and k79_17_12 and k79_17_13) | -
PIt7: Phosphate transport in/out via three Na+ symporter | 3 Sodium [extracellular space] + Phosphate [extracellular space] -> 3 Sodium [cytosol] + Phosphate [cytosol] | several | - | k79_30_30 | -
PPAP_Et: Propanoyl phosphate transport (transport mechanism unknown - evidence from biolog data) | Propanoyl phosphate [extracellular space] <-> Propanoyl phosphate [cytosol] | several | - | - | -
PPIabc: Diphosphate transport in via ABC system | ATP [cytosol] + H2O [cytosol] + Diphosphate [extracellular space] -> ADP [cytosol] + H+ [cytosol] + Phosphate [cytosol] + Diphosphate [cytosol] | several | - | k79_17_10 and k79_17_11 and k79_17_12 and k79_17_13 | -
PROHISGLUtr: Tripeptide Opp3 transport | ATP [cytosol] + H2O [cytosol] + Proline-histidine-glutamine tripeptide [extracellular space] -> ADP [cytosol] + H+ [cytosol] + Phosphate [cytosol] + Proline-histidine-glutamine tripeptide [cytosol] | several | - | k79_159_21 and k79_159_23 and k79_27_11 and k79_27_8 and k79_27_9 | -
PROabc: L-proline transport via ABC system | ATP [cytosol] + H2O [cytosol] + L-Proline [extracellular space] -> ADP [cytosol] + H+ [cytosol] + Phosphate [cytosol] + L-Proline [cytosol] | several | - | k79_0_52 or k79_109_77 or k79_156_10 or k79_179_35 or k79_61_9 or k79_70_44 or k79_9_6 or (k79_134_14 and k79_168_30) | -
PTRCabc: Putrescine transport via ABC system | ATP [cytosol] + H2O [cytosol] + Putrescine [extracellular space] -> ADP [cytosol] + H+ [cytosol] + Phosphate [cytosol] + Putrescine [cytosol] | several | 3.6.3.31 | k79_109_31 or k79_120_11 or (k79_120_10 and k79_120_11) or (k79_120_10 and k79_120_11 and k79_120_8 and k79_120_9) | -
RIBFLVt2: Riboflavin transport in via proton symport | H+ [extracellular space] + Riboflavin C17H20N4O6 [extracellular space] -> H+ [cytosol] + Riboflavin C17H20N4O6 [cytosol] | several | - | k79_159_4 and k79_159_5 and k79_159_6 | -
RMN_Et: L-Rhamnose transport (transport mechanism unknown - evidence from biolog data) | L-Rhamnose [extracellular space] <-> L-Rhamnose [cytosol] | several | - | - | -
RMNabc: L-rhamnose transport (ATP-dependent) | ATP [cytosol] + H2O [cytosol] + L-Rhamnose [extracellular space] -> ADP [cytosol] + H+ [cytosol] + Phosphate [cytosol] + L-Rhamnose [cytosol] | several | - | k79_159_23 and k79_171_17 and k79_171_18 | -
SALCpts: Salicin transport via PEP:Pyr PTS | Phosphoenolpyruvate [cytosol] + Salicin [extracellular space] -> Pyruvate [cytosol] + Salicin 6-phosphate [cytosol] | several | - | (k79_169_20 and k79_169_22) or (k79_169_21 and k79_169_22) or (k79_109_20 and k79_169_21 and k79_169_22) | -
SERGLUGLNtr: Tripeptide transport | ATP [cytosol] + H2O [cytosol] + Serine-glutamine-glycine tripeptide [extracellular space] -> ADP [cytosol] + H+ [cytosol] + Phosphate [cytosol] + Serine-glutamine-glycine tripeptide [cytosol] | several | - | k79_159_21 and k79_159_23 and k79_27_11 and k79_27_8 and k79_27_9 | -
SERabcpp: L-serine transport via ABC system (periplasm) | ATP [cytosol] + H2O [cytosol] + L-Serine [periplasm] -> ADP [cytosol] + H+ [cytosol] + Phosphate [cytosol] + L-Serine [cytosol] | several | - | k79_70_31 | -
SMIA1abc: Siderophore Mediated Iron Acquisition: Staphyloferrin A transport via ABC | ATP [cytosol] + H2O [cytosol] + Iron bound extracellular staphyloferrin B [extracellular space] -> ADP [cytosol] + Fe2+ [cytosol] + H+ [cytosol] + Phosphate [cytosol] + Staphyloferrin B [cytosol] | several | - | k79_76_21 and k79_76_22 and k79_76_24 | -
STFRNBt | Staphyloferrin B [cytosol] -> Staphyloferrin B [extracellular space] | several | - | - | -
SMIA2abc: Siderophore Mediated Iron Acquisition: Staphyloferrin B transport via ABC | ATP [cytosol] + H2O [cytosol] + Iron bound extracellular staphyloferrin A [extracellular space] -> ADP [cytosol] + Fe2+ [cytosol] + H+ [cytosol] + Phosphate [cytosol] + Staphyloferrin A [cytosol] | several | - | k79_76_21 and k79_76_22 and k79_76_23 | -
SMIA1Eabc: Siderophore Mediated Iron Acquisition: Staphyloferrin A export | ATP [cytosol] + H2O [cytosol] + Staphyloferrin A [cytosol] -> ADP [cytosol] + H+ [cytosol] + Phosphate [cytosol] + Staphyloferrin A [extracellular space] | several | - | k79_76_21 and k79_76_22 and k79_76_24 | -
SO4t2: Sulfate transport in via proton symport | H+ [extracellular space] + Sulfate [extracellular space] -> H+ [cytosol] + Sulfate [cytosol] | several | - | k79_70_33 | -
SPMDabc: Spermidine transport via ABC system | ATP [cytosol] + H2O [cytosol] + Spermidine [extracellular space] -> ADP [cytosol] + H+ [cytosol] + Phosphate [cytosol] + Spermidine [cytosol] | several | 3.6.3.31 | k79_120_11 or k79_120_9 or (k79_120_10 and k79_120_11) or (k79_120_10 and k79_120_11 and k79_120_8 and k79_120_9) | -
SUCRabcpp_syn: Sucrose ABC transporter (periplasm) | ATP [cytosol] + H2O [cytosol] + Sucrose [periplasm] -> ADP [cytosol] + H+ [cytosol] + Phosphate [cytosol] + Sucrose [cytosol] | several | - | k79_172_18 and k79_88_20 and k79_9_3 | -
SUCpts: Sucrose transport via PEP:Pyr PTS | Phosphoenolpyruvate [cytosol] + Sucrose [extracellular space] -> Pyruvate [cytosol] + Sucrose 6-phosphate [cytosol] | several | - | k79_166_23 or (k79_169_21 and k79_169_22) or (k79_109_20 and k79_169_21 and k79_169_22) or (k79_166_23 and k79_169_21 and k79_169_22) or (k79_168_46 and k79_169_21 and k79_169_22) | -
SULabc: Sulfate transport via ABC system | ATP [cytosol] + H2O [cytosol] + Sulfate [extracellular space] -> ADP [cytosol] + H+ [cytosol] + Phosphate [cytosol] + Sulfate [cytosol] | several | 3.6.3.25 | k79_109_77 or k79_118_28 or k79_132_9 or k79_179_53 or k79_87_46 or k79_87_47 or (k79_104_24 and k79_88_21) or (k79_132_9 and k79_87_46) or (k79_132_9 and k79_87_47) or (k79_87_46 and k79_87_47) or (k79_132_9 and k79_87_46 and k79_87_47) | -
St: Sulfur diffusion | Sulfur [extracellular space] <-> Sulfur [cytosol] | several | - | none (spontaneous) | -
TARTRt7: Tartrate/succinate antiporter | Succinate [cytosol] + L-tartrate [extracellular space] <-> Succinate [extracellular space] + L-tartrate [cytosol] | several | - | - | -
TAURabc: Taurine transport via ABC system | ATP [cytosol] + H2O [cytosol] + Taurine [extracellular space] -> ADP [cytosol] + H+ [cytosol] + Phosphate [cytosol] + Taurine [cytosol] | several | 3.6.3.36 | k79_109_77 or k79_118_28 or k79_139_10 or k79_139_11 or (k79_109_77 and k79_139_10) | -
THMDt2: Thymidine transport in via proton symport | H+ [extracellular space] + Thymidine [extracellular space] -> H+ [cytosol] + Thymidine [cytosol] | several | - | k79_179_58 | -
THMabc: Thiamine transport via ABC system | ATP [cytosol] + H2O [cytosol] + Thiamin [extracellular space] -> ADP [cytosol] + H+ [cytosol] + Phosphate [cytosol] + Thiamin [cytosol] | several | - | k79_120_2 or (k79_120_1 and k79_120_2) | -
TREabc: Trehalose  transport via ABC system | ATP [cytosol] + H2O [cytosol] + Trehalose [extracellular space] -> ADP [cytosol] + H+ [cytosol] + Phosphate [cytosol] + Trehalose [cytosol] | several | - | k79_52_2 or (k79_166_34 and k79_9_3) | -
TREpts: Trehalose transport via PEP:Pyr PTS | Phosphoenolpyruvate [cytosol] + Trehalose [extracellular space] -> Pyruvate [cytosol] + Alpha,alpha'-Trehalose 6-phosphate [cytosol] | several | 2.7.1.69 | (k79_169_19 and k79_179_94) or (k79_166_23 and k79_169_21 and k79_169_22) or (k79_169_21 and k79_169_22 and k79_76_8) | -
TSULabc: Thiosulfate transport via ABC system | ATP [cytosol] + H2O [cytosol] + Thiosulfate [extracellular space] -> ADP [cytosol] + H+ [cytosol] + Phosphate [cytosol] + Thiosulfate [cytosol] | several | 3.6.3.25 | k79_109_77 or k79_132_9 or k79_87_46 or k79_87_47 or (k79_132_9 and k79_87_46) or (k79_132_9 and k79_87_47) or (k79_87_46 and k79_87_47) or (k79_132_9 and k79_87_46 and k79_87_47) | -
URATEt_1: Urate permease | H+ [extracellular space] + Urate [extracellular space] -> H+ [cytosol] + Urate [cytosol] | several | - | k79_0_7 | -
URAt2: Uracil transport in via proton symport | H+ [extracellular space] + Uracil [extracellular space] -> H+ [cytosol] + Uracil [cytosol] | several | - | k79_0_7 or k79_177_7 | -
VALabc: L-valine transport via ABC system | ATP [cytosol] + H2O [cytosol] + L-Valine [extracellular space] -> ADP [cytosol] + H+ [cytosol] + Phosphate [cytosol] + L-Valine [cytosol] | several | - | k79_156_10 or k79_179_35 or k79_61_9 or k79_9_6 or (k79_139_4 and k79_168_18) | -
VALt2r: L valine reversible transport via proton symport | H+ [extracellular space] + L-Valine [extracellular space] -> H+ [cytosol] + L-Valine [cytosol] | several | - | k79_179_86 | -
XANt2: Xanthine transport in via proton symport | H+ [extracellular space] + Xanthine [extracellular space] -> H+ [cytosol] + Xanthine [cytosol] | several | - | k79_0_7 | -
XYL3abc: Xylotriose ABC transport | ATP [cytosol] + H2O [cytosol] + Xylotriose [extracellular space] -> ADP [cytosol] + H+ [cytosol] + Phosphate [cytosol] + Xylotriose [cytosol] | several | - | k79_159_23 and k79_94_48 | -
XYLANabc: Oligo-xylan ABC transport | ATP [cytosol] + H2O [cytosol] + Xylan (4 backbone units, 1 glcur side chain) [extracellular space] -> ADP [cytosol] + H+ [cytosol] + Phosphate [cytosol] + Xylan (4 backbone units, 1 glcur side chain) [cytosol] | several | - | (k79_159_23 and k79_94_48) or (k79_171_17 and k79_171_18 and k79_171_19 and k79_171_20) | -
XYLBabc: Xylobiose ABC transport | ATP [cytosol] + H2O [cytosol] + Xylobiose [extracellular space] -> ADP [cytosol] + H+ [cytosol] + Phosphate [cytosol] + Xylobiose [cytosol] | several | - | k79_159_23 and k79_94_48 | -
XYLabc: D-xylose transport via ABC system | ATP [cytosol] + H2O [cytosol] + D-Xylose [extracellular space] -> ADP [cytosol] + H+ [cytosol] + Phosphate [cytosol] + D-Xylose [cytosol] | several | - | k79_77_30 or (k79_159_23 and k79_94_48) or (k79_171_17 and k79_171_18 and k79_171_19 and k79_171_20) | -
XYLt2: D-xylose transport in via proton symport | H+ [extracellular space] + D-Xylose [extracellular space] -> H+ [cytosol] + D-Xylose [cytosol] | several | - | k79_109_74 | -
ZNabc: Zinc transport via ABC system | ATP [cytosol] + H2O [cytosol] + Zinc [extracellular space] -> ADP [cytosol] + H+ [cytosol] + Phosphate [cytosol] + Zinc [cytosol] | several | 3.6.3.5 | k79_109_50 or k79_110_21 or k79_134_14 or k79_171_19 or (k79_134_11 and k79_134_14) or (k79_134_11 and k79_134_38) or (k79_134_14 and k79_134_15) | -
r0963: Facilitated diffusion | Folate [extracellular space] -> Folate [cytosol] | several | - | k79_159_4 and k79_159_5 and k79_159_6 | -
ACTNabc: Acetoin transport via ABC system | R Acetoin [extracellular space] + ATP [cytosol] + H2O [cytosol] -> R Acetoin [cytosol] + ADP [cytosol] + H+ [cytosol] + Phosphate [cytosol] | several | - | k79_179_80 or (k79_139_4 and k79_30_19 and k79_30_20) | -
ACTNabc1: Acetoin efflux  via ABC system | R Acetoin [cytosol] + ATP [cytosol] + H2O [cytosol] -> R Acetoin [extracellular space] + ADP [cytosol] + H+ [cytosol] + Phosphate [cytosol] | several | - | k79_139_4 and k79_30_19 and k79_30_20 | -
CHLabc: Choline transport via ABC system | ATP [cytosol] + Choline [extracellular space] + H2O [cytosol] -> ADP [cytosol] + Choline [cytosol] + H+ [cytosol] + Phosphate [cytosol] | several | - | k79_109_77 or k79_118_28 or k79_159_4 or k79_30_23 or (k79_109_77 and k79_134_14) | -
CHLabc_rev: T00114b | ATP [cytosol] + Choline [cytosol] + H2O [cytosol] -> ADP [cytosol] + Choline [extracellular space] + H+ [cytosol] + Phosphate [cytosol] | several | - | - | -
COBALTt5: Cobalt (Co+2) transport via diffusion (extracellular to cytoplasm) | Co2+ [cytosol] <-> Co2+ [extracellular space] | several | - | k79_179_44 or k79_56_102 or k79_87_80 | -
COabc: Cobalt transport via ABC system | ATP [cytosol] + Co2+ [extracellular space] + H2O [cytosol] -> ADP [cytosol] + Co2+ [cytosol] + H+ [cytosol] + Phosphate [cytosol] | several | - | k79_120_2 or k79_159_4 or k79_159_5 or k79_171_19 or (k79_159_4 and k79_159_5 and k79_159_6) | -
Cuabc: Copper transport via ABC system | ATP [cytosol] + Copper [extracellular space] + H2O [cytosol] -> ADP [cytosol] + Copper [cytosol] + H+ [cytosol] + Phosphate [cytosol] | several | 3.6.3.4 | k79_109_34 | -
Cut1: Copper export via ATPase | ATP [cytosol] + Copper [cytosol] + H2O [cytosol] -> ADP [cytosol] + Copper [extracellular space] + H+ [cytosol] + Phosphate [cytosol] | several | 3.6.3.4 | k79_109_34 | -
METDabc: D-methionine transport via ABC system | ATP [cytosol] + H2O [cytosol] + D-Methionine [extracellular space] -> ADP [cytosol] + H+ [cytosol] + D-Methionine [cytosol] + Phosphate [cytosol] | several | - | (k79_168_29 and k79_70_43) or (k79_156_10 and k79_156_11 and k79_61_9) or (k79_168_29 and k79_168_30 and k79_168_31) or (k79_168_29 and k79_168_30 and k79_70_42) or (k79_70_42 and k79_70_43 and k79_70_44) | -
METte: Methionine antiporter | H+ [extracellular space] + D-Methionine [cytosol] -> H+ [cytosol] + D-Methionine [extracellular space] | several | - | k79_103_31 | -
MG2abc: Magnesium transport via ABC system | ATP [cytosol] + H2O [cytosol] + Magnesium [extracellular space] -> ADP [cytosol] + H+ [cytosol] + Magnesium [cytosol] + Phosphate [cytosol] | several | 3.6.3.2 | k79_56_102 | -
MGt5: Magnesium transport in/out via permease (no H+) | Magnesium [cytosol] <-> Magnesium [extracellular space] | several | - | k79_179_44 or k79_179_8 or k79_56_102 or k79_76_42 or k79_87_80 | -
NIabc: Nickel transport via ABC system | ATP [cytosol] + H2O [cytosol] + Nickel [extracellular space] -> ADP [cytosol] + H+ [cytosol] + Nickel [cytosol] + Phosphate [cytosol] | several | 3.6.3.24 | k79_168_29 or k79_171_19 or (k79_159_23 and k79_171_21) or (k79_171_17 and k79_27_12) | -
NIt5: Nickel transport in/out via permease(noH+) | Nickel [cytosol] <-> Nickel [extracellular space] | several | - | - | -
RIBabc: D-ribose transport via ABC system | ATP [cytosol] + H2O [cytosol] + D-Ribose [extracellular space] -> ADP [cytosol] + H+ [cytosol] + Phosphate [cytosol] + D-Ribose [cytosol] | several | 3.6.3.17 | k79_70_31 or k79_77_30 or (k79_109_73 and k79_166_33) or (k79_166_34 and k79_9_3) or (k79_166_32 and k79_166_33 and k79_166_34 and k79_9_3) | -
RIBabc1: D ribose transport out via ABC system | ATP [cytosol] + H2O [cytosol] + D-Ribose [cytosol] -> ADP [cytosol] + H+ [cytosol] + Phosphate [cytosol] + D-Ribose [extracellular space] | several | - | k79_77_30 | -